28091.9 (emmamglass/Bacterial_Pathogens_GENRE_Database): Porphyrin and chlorophyll metabolism
Organism: Neisseria weaveri
28 reactions and 34 genes.
The model file names no subsystems; reactions are grouped by the subsystem or pathway that their identifiers have in BiGG, VMH, KEGG or MetaCyc, so a group may be only a fragment of its pathway.
The model names genes by KEGG entries, such as pth:PTH_0951. These are probably homologs, not this organism's own genes.

reaction | equation | compartment | EC | gene rule | PMID
S-Adenosyl-L-Methionine:Cobalt-Precorrin-5B (C1)-Methyltransferase | Cobalt-precorrin 5B + S-Adenosyl-L-methionine <-> Cobalt-precorrin 6 + S-Adenosyl-homocysteine + H+ | cytosol | 2.1.1.195 | pth:PTH_0951 or fpa:FPR_29210 or fpr:FP2_02770 | -
rxn07588 | S-Adenosyl-L-methionine + Cobalt-precorrin 6B <-> Cobalt-precorrin 7 + S-Adenosyl-homocysteine + H+ | cytosol | 2.1.1.-, 2.1.1.132 | lgn:ABM34_00700 | -
Uroporphyrinogen Methyltransferase | 2 S-Adenosyl-L-methionine + UroporphyrinogenIII <-> Precorrin 2 + 2 S-Adenosyl-homocysteine + H+ | cytosol | 2.1.1.107 | nwe:SAMEA3174300_1068 or nmv:NITMOv2_1602 | -
S-Adenosyl-L-Methionine:1-Precorrin-6Y C5,15-Methyltransferase (C-12-Decarboxylating) | Precorrin 6B + 2 S-Adenosyl-L-methionine <-> Precorrin 8 + CO2 + 2 S-Adenosyl-homocysteine + 2 H+ | cytosol | 2.1.1.132 | mbry:B1812_19510 | -
CobT | Dimethylbenzimidazole + Nicotinate ribonucleotide <-> Niacin + alpha-Ribazole 5'-phosphate + H+ | cytosol | 2.4.2.21 | bpl:BURPS1106A_1037 or bpsa:BBU_1201 | -
alpha-ribazole 5-phosphate phosphatase | H2O + alpha-Ribazole 5'-phosphate -> alpha-Ribazole + Phosphate | cytosol | 3.1.3.73 | kre:GWK63_00375 | -
Ferroxidase, Iron Ii:Oxygen Oxidoreductase | 4 Fe2+ + O2 + 4 H+ <-> 4 fe3 + 2 H2O | cytosol | 1.16.3.1 | shum:STHU_50010 or nwe:SAMEA3174300_0973 or nwe:SAMEA3174300_0974 | -
Anaerobic Cobalt Chelatase | Co2+ + Sirohydrochlorin <-> Cobalt-precorrin 2 + 2 H+ | cytosol | 4.99.1.3 | kal:KALB_1452 | -
Magnesium-protoporphyrin IX chelatase | Mg + Protoporphyrin + H2O + ATP <-> Mg-protoporphyrin IX + ADP + Phosphate + 3 H+ | cytosol | 6.6.1.1 | mka:MK0192 or pot:E2E27_07535 | -
rxn11665 | Mg-Protoporphyrin IX 13-monomethyl ester + H2O + A <-> 13(1)-Hydroxy-Mg-protoporphyrin IX 13-monomethyl ester + AH2 | cytosol | - | mfc:BRM9_1477 or dti:Desti_0268 | -
rxn11666 | 13(1)-Hydroxy-Mg-protoporphyrin IX 13-monomethyl ester + A <-> 13(1)-Oxo-Mg-protoporphyrin IX 13-monomethyl ester + AH2 | cytosol | - | mfc:BRM9_1477 or dti:Desti_0268 | -
rxn11667 | 13(1)-Oxo-Mg-protoporphyrin IX 13-monomethyl ester + A <-> Divinylprotochlorophyllide + AH2 | cytosol | - | mfc:BRM9_1477 or dti:Desti_0268 | -
Atp-Dependent Ferredoxin:Protochlorophyllide-A 7,8-Oxidoreductase | Protochlorophyllide + H2O + ATP + H+ <-> Chlorophyllide + ADP + Phosphate | cytosol | 1.18.-.-, 1.3.7.7 | cte:CT2150 | -
ATP:cobinamide Cobeta-adenosyltransferase | Cobinamide + ATP <-> Adenosyl cobinamide + Triphosphate | cytosol | 2.5.1.17 | tto:Thethe_02117 | -
ATP:cob(I)yrinic acid-a,c-diamide Cobeta-adenosyltransferase | Cob(I)yrinate diamide + ATP <-> Adenosyl cobyrinate diamide + Triphosphate | cytosol | 2.5.1.17 | tto:Thethe_02117 | -
Atp:Cob(I)Alamin Co-Beta-Adenosyltransferase | Cbl + ATP <-> Calomide + Triphosphate | cytosol | 2.5.1.17 | tto:Thethe_02117 | -
RXN-10642 | UroporphyrinogenI + 4 H+ -> CoproporphyrinogenI + 4 CO2 | cytosol | 4.1.1.37 | nwe:SAMEA3174300_0560 | -
Hydrogenobyrinic-Acid-A,C-Diamide:Cobalt Cobalt-Ligase (Adp-Forming) | Hydrogenobyrinate diamide + H2O + ATP + Co2+ <-> Cob(II)yrinate diamide + ADP + Phosphate + 5 H+ | cytosol | 6.6.1.2 | xba:C7S18_23995 | -
FCLT | Protoporphyrin + Fe2+ <-> Heme + 2 H+ | cytosol | 4.99.1.1 | nwe:SAMEA3174300_0213 | -
Glutamate--Trna Ligase | tRNA-Glu + ATP + L-Glutamate <-> L-Glutamyl-tRNA-Glu + PPi + AMP + H+ | cytosol | 6.1.1.17, 6.1.1.24 | nwe:SAMEA3174300_1750 or aeq:AEQU_1037 | -
L-Glutamate-Semialdehyde: Nadp+ Oxidoreductase(L-Glutamyl-Trna(Glu)-Forming) | NADPH + H+ + L-Glutamyl-tRNA-Glu <-> NADP + L-Glutamate1-semialdehyde + tRNA-Glu | cytosol | 1.2.1.70 | nwe:SAMEA3174300_1072 | -
(S)-4-Amino-5-oxopentanoate 4,5-aminomutase | L-Glutamate1-semialdehyde <-> 5-Aminolevulinate | cytosol | 5.4.3.8 | nwe:SAMEA3174300_1789 or nfa:NFA_14400 | -
5-Aminolevulinate hydro-lyase(adding 5-aminolevulinate and | 2 5-Aminolevulinate -> 2 H2O + H+ + Porphobilinogen | cytosol | 4.2.1.24 | nwe:SAMEA3174300_0318 | -
(4-[2-carboxyethyl]-3-[carboxymethyl]pyrrol-2-yl)methyltransferase (hydrolysing) | 4 Porphobilinogen + H2O -> Hydroxymethylbilane + 4 NH3 | cytosol | 2.5.1.61, 4.3.1.8 | nwe:SAMEA3174300_1066 | -
Hydroxymethylbilane hydro-lyase(cyclizing) | Hydroxymethylbilane <-> UroporphyrinogenIII + H2O | cytosol | 4.2.1.75 | nwe:SAMEA3174300_1067 or nmv:NITMOv2_1602 | -
Uroporphyrinogen Iii Decarboxylase | 4 H+ + UroporphyrinogenIII -> 4 CO2 + CoproporphyrinogenIII | cytosol | 4.1.1.37 | nwe:SAMEA3174300_0560 | -
Coproporphyrinogen-Iii:S-Adenosyl-L-Methionine Oxidoreductase(Decarboxylating) | CoproporphyrinogenIII + 2 S-Adenosyl-L-methionine <-> ProtoporphyrinogenIX + 2 5'-Deoxyadenosine + 2 CO2 + 2 L-Methionine | cytosol | 1.3.98.3, 1.3.99.22 | dsf:UWK_01114 or nwe:SAMEA3174300_0203 | -
Coproporphyrinogen Iii Oxidase | O2 + 2 H+ + CoproporphyrinogenIII -> 2 H2O + 2 CO2 + ProtoporphyrinogenIX | cytosol | 1.3.3.3 | nwe:SAMEA3174300_0992 | -